Sulfur metabolism - Salmonella enterica subsp. enterica serovar Newport USMARC-S3124.1
KEGG pathway senn00920
Organism: Salmonella enterica subsp. enterica serovar Newport USMARC-S3124.1 (Prokaryotes > Bacteria > Enterobacteria > Salmonella)
Derived from the reference map by orthology, which does not show that the pathway is active here.
Class: Metabolism > Energy metabolism

Sulfur is an essential element for life and the metabolism of organic sulfur compounds plays an important role in the global sulfur cycle. Sulfur occurs in various oxidation states ranging from +6 in sulfate to -2 in sulfide (H2S). Sulfate reduction can occur in both an energy consuming assimilatory pathway and an energy producing dissimilatory pathway. The assimilatory pathway, which is found in a wide range of organisms, produces reduced sulfur compounds for the biosynthesis of S-containing amino acids and does not lead to direct excretion of sulfide. In the dissimilatory pathway, which is restricted to obligatory anaerobic bacterial and archaeal lineages, sulfate (or sulfur) is the terminal electron acceptor of the respiratory chain producing large quantities of inorganic sulfide. Both pathways start from the activation of sulfate by reaction with ATP to form adenylyl sulfate (APS). In the assimilatory pathway APS is converted to 3'-phosphoadenylyl sulfate (PAPS) and then reduced to sulfite, and sulfite is further reduced to sulfide by the assimilatory sulfite reductase. In the dissimilatory pathway APS is directly reduced to sulfite, and sulfite is further reduced to sulfide by the dissimilatory sulfite reductase. The capacity for oxidation of sulfur is quite widespread among bacteria and archaea, comprising phototrophs and chemolithoautotrophs. The SOX (sulfur-oxidation) system is a well-known sulfur oxidation pathway and is found in both photosynthetic and non-photosynthetic sulfur-oxidizing bacteria. Green sulfur bacteria and purple sulfur bacteria carry out anoxygenic photosynthesis with reduced sulfur compounds such as sulfide and elemental sulfur, as well as thiosulfate (in some species with the SOX system), as the electron donor for photoautotrophic growth. In some chemolithoautotrophic sulfur oxidizers (such as Thiobacillus denitrificans), it has been suggested that dissimilatory sulfur reduction enzymes operate in the reverse direction, forming a sulfur oxidation pathway from sulfite to APS and then to sulfate.

## Assimilatory sulfate reduction, sulfate => H2S (module M00176, complete in this genome)
1. Sulfate <=> Adenylyl sulfate. ATP + Sulfate <=> Diphosphate + Adenylyl sulfate (R00529, EC 2.7.7.4). Catalysed by sulfate adenylyltransferase subunit 1: SN31241_40280; sulfate adenylyltransferase subunit 2: SN31241_40290.
2. Adenylyl sulfate => 3'-Phosphoadenylyl sulfate. ATP + Adenylyl sulfate <=> ADP + 3'-Phosphoadenylyl sulfate (R00509, EC 2.7.1.25). Catalysed by adenylylsulfate kinase: SN31241_40270.
3. 3'-Phosphoadenylyl sulfate => Sulfite. Thioredoxin + 3'-Phosphoadenylyl sulfate <=> Thioredoxin disulfide + Sulfite + Adenosine 3',5'-bisphosphate (R02021, EC 1.8.4.8). Catalysed by phosphoadenosine phosphosulfate reductase: SN31241_40450.
4. Sulfite <=> Hydrogen sulfide. Hydrogen sulfide + 3 NADP+ + 3 H2O <=> Sulfite + 3 NADPH + 3 H+ (R00858, EC 1.8.1.2). Catalysed by sulfite reductase (NADPH) flavoprotein alpha-component: SN31241_40470; sulfite reductase (NADPH) hemoprotein beta-component: SN31241_40460; anaerobic sulfite reductase subunit C: SN31241_36590; anaerobic sulfite reductase subunit A: SN31241_36570; anaerobic sulfite reductase subunit B: SN31241_36580.

## Cysteine biosynthesis, serine => cysteine (module M00021, complete in this genome)
1. L-Serine => O-Acetyl-L-serine. L-Serine + Acetyl-CoA <=> O-Acetyl-L-serine + CoA (R00586, EC 2.3.1.30). Catalysed by serine O-acetyltransferase: SN31241_1810.
2. O-Acetyl-L-serine + Hydrogen sulfide => L-Cysteine. O-Acetyl-L-serine + Hydrogen sulfide <=> L-Cysteine + Acetate (R00897, EC 2.5.1.47). Catalysed by cysteine synthase: SN31241_35350.

## Further reactions
3'-Phosphoadenylyl sulfate => Adenylyl sulfate. 3'-Phosphoadenylyl sulfate + H2O <=> Adenylyl sulfate + Orthophosphate (R00508, EC 3.1.3.7). Catalysed by 3'(2'), 5'-bisphosphate nucleotidase: SN31241_7930.
Sulfite <=> Hydrogen sulfide. Sulfite + 3 NADH + 3 H+ <=> Hydrogen sulfide + 3 NAD+ + 3 H2O (R10146). Catalysed by anaerobic sulfite reductase subunit C: SN31241_36590; anaerobic sulfite reductase subunit A: SN31241_36570; anaerobic sulfite reductase subunit B: SN31241_36580.
O-Succinyl-L-homoserine + Hydrogen sulfide => Succinate + L-Homocysteine. O-Succinyl-L-homoserine + Hydrogen sulfide <=> L-Homocysteine + Succinate (R01288, EC 2.5.1.48). Catalysed by cystathionine gamma-synthase: SN31241_45860.
Dimethyl sulfoxide => Dimethyl sulfide. Dimethyl sulfide + Menaquinone + H2O <=> Dimethyl sulfoxide + Menaquinol (R09501, EC 1.8.5.3). Catalysed by anaerobic dimethyl sulfoxide reductase subunit A: SN31241_19780, SN31241_6240; anaerobic dimethyl sulfoxide reductase subunit B: SN31241_19790, SN31241_25680, SN31241_6250; anaerobic dimethyl sulfoxide reductase subunit C: SN31241_19800, SN31241_6260.
Thiosulfate => Sulfite. Thiosulfate + Cyanide ion <=> Sulfite + Thiocyanate (R01931, EC 2.8.1.1). Catalysed by thiosulfate/3-mercaptopyruvate sulfurtransferase: SN31241_36390; thiosulfate sulfurtransferase: SN31241_3680; thiosulfate sulfurtransferase: SN31241_27680.
Thiosulfate <=> Hydrogen sulfide + Sulfite. Thiosulfate + Menaquinol <=> Sulfite + Hydrogen sulfide + Menaquinone (R10149, EC 1.8.5.5). Catalysed by thiosulfate reductase / polysulfide reductase chain A: SN31241_31660; thiosulfate reductase electron transport protein: SN31241_31650; thiosulfate reductase cytochrome b subunit: SN31241_31640.
Tetrathionate => Thiosulfate. Tetrathionate + 2 e- <=> 2 Thiosulfate (R10150). Catalysed by tetrathionate reductase subunit A: SN31241_24550; tetrathionate reductase subunit B: SN31241_24570; tetrathionate reductase subunit C: SN31241_24560.
L-Homoserine => O-Succinyl-L-homoserine. Succinyl-CoA + L-Homoserine <=> CoA + O-Succinyl-L-homoserine (R01777, EC 2.3.1.46). Catalysed by homoserine O-succinyltransferase/O-acetyltransferase: SN31241_4930.

## Other genes on the map
SN31241_35500: Thiosulfate-binding protein [K02048]
SN31241_46240: Sulfate ABC transporter, periplasmic sulfate-binding protein [K23163]
SN31241_35490: Sulfate transport system permease protein CysT [K02046]
SN31241_35480: Sulfate transport system permease protein CysW [K02047]
SN31241_35470: Sulfate/thiosulfate import ATP-binding protein CysA [K02045; EC 7.3.2.3]

## Modules complete in this genome
Cysteine biosynthesis, serine => cysteine (M00021)
Assimilatory sulfate reduction, sulfate => H2S (M00176)
